SRR22360825_bin.2 (ParkinsonLab/Chicken_microbiome): PWY-8328
Organism: an organism or community that the file does not name
3 reactions.

reaction | equation | compartment | EC | gene rule | PMID
rxn00175_c0: Acetate:CoA ligase (AMP-forming) | ATP + CoA + Acetate → AMP + H+ + PPi + Acetyl-CoA | cytosol | 6.2.1.1 | - | -
rxn00226_c0: ATP:acetate adenylyltransferase | ATP + Acetate → PPi + Acetyl adenylate | cytosol | 6.2.1.1 | - | -
rxn00176_c0: acetyl adenylate:CoA acetyltransferase | CoA + Acetyl adenylate → AMP + H+ + Acetyl-CoA | cytosol | 6.2.1.1 | - | -